Folate biosynthesis in Lacticaseibacillus rhamnosus
Subsystem of Lactobacillus rhamnosus strain ASCC 290 (Tjmoutinho/Lactobacillus), a genome-scale metabolic model of Lacticaseibacillus rhamnosus. It holds 4 reactions and 2 genes.
The model file names no subsystems; reactions are grouped by the subsystem or pathway that their identifiers have in BiGG, VMH, KEGG or MetaCyc, so a group may be only a fragment of its pathway.

reaction | equation | compartment | EC | gene rule | PMID
5,6,7,8-tetrahydrobiopterin:NAD+ oxidoreductase | NADH + H+ + Dihydrobiopterin <=> NAD + Tetrahydrobiopterin | cytosol | 1.5.1.34, 1.6.99.7 | 47715_._129_._peg_._1198 | -
5,6,7,8-tetrahydrobiopterin:NADP+ oxidoreductase | NADPH + H+ + Dihydrobiopterin <=> NADP + Tetrahydrobiopterin | cytosol | 1.5.1.34 | 47715_._129_._peg_._1198 | -
7,8-dihydropteroate:L-glutamate ligase (ADP-forming) | ATP + L-Glutamate + Dihydropteroate => ADP + Phosphate + H+ + Dihydrofolate | cytosol | 6.3.2.12, 6.3.2.17 | 47715_._129_._peg_._1027 and 47715_._129_._peg_._1027 | -
Tetrahydrofolate:L-glutamate gamma-ligase (ADP-forming) | ATP + L-Glutamate + Tetrahydrofolate => ADP + Phosphate + H+ + THF-L-glutamate | cytosol | 6.3.2.17 | 47715_._129_._peg_._1027 and 47715_._129_._peg_._1027 | -